Cysteine and methionine metabolism in Streptococcus pyogenes
Subsystem of 1314.999 (emmamglass/PATHGENN), a genome-scale metabolic model of Streptococcus pyogenes. It holds 17 reactions and 22 genes.
The model file names no subsystems; reactions are grouped by the subsystem or pathway that their identifiers have in BiGG, VMH, KEGG or MetaCyc, so a group may be only a fragment of its pathway.
Identifiers like sph:MGAS10270_Spy1961 are KEGG genes, often of other species, which seem to stand in for this genome's matching genes.

1. L-Serine hydro-lyase (deaminating), EC 4.3.1.17
   L-Serine <=> Dehydroalanine + H2O  (cytosol)
   Genes: sph:MGAS10270_Spy1961 or spm:spyM18_2224

2. L-Cystine L-Cysteine-Lyase (Deaminating), EC 4.4.1.1, 4.4.1.8
   L-Cystine + H2O <=> Thiocysteine + NH3 + Pyruvate  (cytosol)
   Genes: fia:NA23_01565 or spi:MGAS10750_Spy0152

3. 3-Mercaptopyruvate:cyanide sulfurtransferase, EC 2.8.1.2
   Mercaptopyruvate + Sulfite <=> Pyruvate + H2S2O3  (cytosol)
   Genes: frx:F7310_00590

4. Beta-cystathionase, EC 4.4.1.8
   (2R)-2-azaniumyl-4-{[(2R)-2-azaniumyl-2-carboxylatoethyl]sulfanyl}butanoate + H2O => Homocysteine + NH3 + Pyruvate  (cytosol)
   Genes: fia:NA23_01565 or spi:MGAS10750_Spy0152

5. 5-Methyltetrahydrofolate:L-homocysteine S-methyltransferase, EC 2.1.1.13
   5-Methyltetrahydrofolate + Homocysteine <=> L-Methionine + Tetrahydrofolate  (cytosol)
   Genes: daa:AKL17_2636

6. Methionine Adenosyltransferase, EC 2.5.1.6
   L-Methionine + H2O + ATP => Phosphate + PPi + S-Adenosyl-L-methionine + H+  (cytosol)
   Genes: spf:SpyM51419 or spg:SpyM3_1034

7. DNA (cytosine-5-)-methyltransferase, EC 2.1.1.37
   S-Adenosyl-L-methionine + DNA cytosine <=> S-Adenosyl-homocysteine + DNA 5-methylcytosine + H+  (cytosol)
   Genes: mani:DP067_03585 or spy:SPy_1077 or ank:AnaeK_3948 or rch:RUM_11950

8. S-Adenosyl-L-homocysteine homocysteinylribohydrolase, EC 3.2.2.9
   H2O + S-Adenosyl-homocysteine <=> S-Ribosylhomocysteine + Adenine  (cytosol)
   Genes: spb:M28_Spy0354 or bfm:BP422_16595

9. 5'-methylthioadenosine nucleosidase, EC 3.2.2.16, 3.2.2.9
   5-Methylthioadenosine + H2O <=> 5-Methylthio-D-ribose + Adenine  (cytosol)
   Genes: spb:M28_Spy0354 or bfm:BP422_16595

10. S-(5-deoxy-D-ribos-5-yl)-L-homocysteine homocysteine-lyase[(4S)-4,5-dihydroxypentan-2,3-dione-forming], EC 4.4.1.21
   S-Ribosylhomocysteine => N-(3-Oxododecanoyl)homoserine lactone + Homocysteine  (cytosol)
   Genes: spy:SPy_1642

11. L-methionine:oxidized-thioredoxin S-oxidoreductase, EC 1.8.4.13, 1.8.4.14
   H2O + L-Methionine + trdox <=> L-Methionine S-oxide + trdrd  (cytosol)
   Genes: spyh:L897_05550

12. 2-keto-4-methylthiobutyrate transamination, EC 2.6.1.5, 2.6.1.57
   4-methylthio 2-oxobutyrate + L-Glutamate <=> 2-Oxoglutarate + L-Methionine  (cytosol)
   Genes: mdv:C5Q96_00430

13. Serine Acetyltransferase, EC 2.3.1.30
   Acetyl-CoA + L-Serine <=> O-Acetyl-L-serine + CoA  (cytosol)
   Genes: mpl:Mpal_1220 or spm:spyM18_2012

14. Cysteine Synthase, EC 2.5.1.47, 2.5.1.65
   H2S + O-Acetyl-L-serine => Acetate + L-Cysteine  (cytosol)
   Genes: spf:SpyM50462

15. L-Cysteine Hydrogen-Sulfide-Lyase (Deaminating; Pyruvate-Forming), EC 4.1.99.1, 4.4.1.1, 4.4.1.28
   H2O + L-Cysteine => H2S + NH3 + Pyruvate + H+  (cytosol)
   Genes: fia:NA23_01565 or spi:MGAS10750_Spy0152

16. O-Acetyl-L-Homoserine:Hydrogen Sulfide S-(3-Amino-3-Carboxypropyl)Transferase, EC 2.5.1.49, 4.2.99.10
   O-Acetyl-L-homoserine + H2S => Acetate + Homocysteine  (cytosol)
   Genes: mbry:B1812_01580

17. 3-Mercaptolactate:NAD+ oxidoreductase, EC 1.1.1.27
   3-Mercaptolactate + NAD <=> NADH + H+ + Mercaptopyruvate  (cytosol)
   Genes: spy:SPy_1151

Genes: sph:MGAS10270_Spy1961, spm:spyM18_2224, mani:DP067_03585, spy:SPy_1077, ank:AnaeK_3948, rch:RUM_11950, spf:SpyM51419, spg:SpyM3_1034, spyh:L897_05550, fia:NA23_01565, spi:MGAS10750_Spy0152, mdv:C5Q96_00430, spb:M28_Spy0354, bfm:BP422_16595, frx:F7310_00590, mpl:Mpal_1220, spm:spyM18_2012, daa:AKL17_2636, spy:SPy_1642, mbry:B1812_01580, spy:SPy_1151, spf:SpyM50462